A KEGG organism pathway
Organism: Cutibacterium acnes SK137 (Prokaryotes > Bacteria > Actinomycetota > Cutibacterium)
Genes are placed on KEGG's reference pathway by orthology. The organism may not use every step.

## Genes
rpsA (HMPREF0675_3847): 30S ribosomal protein S1 [K02945]
rpsB (HMPREF0675_4588): ribosomal protein S2 [K02967]
rpsC (HMPREF0675_4910): ribosomal protein S3 [K02982]
rpsD (HMPREF0675_4882): ribosomal protein S4 [K02986]
rpsE (HMPREF0675_4899): ribosomal protein S5 [K02988]
rpsF (HMPREF0675_5304): ribosomal protein S6 [K02990]
rpsG (HMPREF0675_4932): ribosomal protein S7 [K02992]
rpsH (HMPREF0675_4902): ribosomal protein S8 [K02994]
rpsI (HMPREF0675_4860): ribosomal protein S9 [K02996]
rpsJ (HMPREF0675_4917): ribosomal protein S10 [K02946]
rpsK (HMPREF0675_4883): 30S ribosomal protein S11 [K02948]
rpsL (HMPREF0675_4933): ribosomal protein S12 [K02950]
rpsM (HMPREF0675_4884): 30S ribosomal protein S13 [K02952]
rpsN (HMPREF0675_4903): ribosomal protein S14p/S29e [K02954]
rpsN (HMPREF0675_5225): ribosomal protein S14p/S29e [K02954]
rpsO (HMPREF0675_4539): ribosomal protein S15 [K02956]
rpsP (HMPREF0675_4496): ribosomal protein S16 [K02959]
rpsQ (HMPREF0675_4907): 30S ribosomal protein S17 [K02961]
rpsR (HMPREF0675_5302): ribosomal protein S18 [K02963]
rpsS (HMPREF0675_4912): ribosomal protein S19 [K02965]
rpsT (HMPREF0675_3956): ribosomal protein S20 [K02968]
rplA (HMPREF0675_4941): ribosomal protein L1 [K02863]
rplB (HMPREF0675_4913): ribosomal protein L2 [K02886]
rplC (HMPREF0675_4916): 50S ribosomal protein L3 [K02906]
rplD (HMPREF0675_4915): 50S ribosomal protein L4 [K02926]
rplE (HMPREF0675_4904): ribosomal protein L5 [K02931]
rplF (HMPREF0675_4901): ribosomal protein L6 [K02933]
rplL (HMPREF0675_4939): ribosomal protein L7/L12 [K02935]
rplI (HMPREF0675_5301): ribosomal protein L9 [K02939]
rplJ (HMPREF0675_4940): ribosomal protein L10 [K02864]
rplK (HMPREF0675_4942): ribosomal protein L11 [K02867]
rplM (HMPREF0675_4861): ribosomal protein L13 [K02871]
rplN (HMPREF0675_4906): ribosomal protein L14 [K02874]
rplO (HMPREF0675_4897): ribosomal protein L15 [K02876]
rplP (HMPREF0675_4909): ribosomal protein L16 [K02878]
rplQ (HMPREF0675_4880): ribosomal protein L17 [K02879]
rplR (HMPREF0675_4900): ribosomal protein L18 [K02881]
rplS (HMPREF0675_4489): ribosomal protein L19 [K02884]
rplT (HMPREF0675_4465): ribosomal protein L20 [K02887]
rplU (HMPREF0675_3892): ribosomal protein L21 [K02888]
rplV (HMPREF0675_4911): ribosomal protein L22 [K02890]
rplW (HMPREF0675_4914): ribosomal protein L23 [K02892]
rplX (HMPREF0675_4905): ribosomal protein L24 [K02895]
HMPREF0675_3586: ribosomal protein L25, Ctc-form [K02897]
rpmA (HMPREF0675_3893): ribosomal protein L27 [K02899]
rpmB (HMPREF0675_4533): ribosomal protein L28 [K02902]
rpmB (HMPREF0675_5223): ribosomal protein L28 [K02902]
rpmC (HMPREF0675_4908): ribosomal protein L29 [K02904]
rpmD (HMPREF0675_4898): ribosomal protein L30 [K02907]
rpmE (HMPREF0675_4317): ribosomal protein L31 [K02909]
rpmE (HMPREF0675_5222): ribosomal protein L31 [K02909]
rpmF (HMPREF0675_4509): ribosomal protein L32 [K02911]
rpmF (HMPREF0675_5226): ribosomal protein L32 [K02911]
rpmG (HMPREF0675_4950): ribosomal protein L33 [K02913]
rpmG (HMPREF0675_5224): ribosomal protein L33 [K02913]
rpmH (HMPREF0675_5432): ribosomal protein L34 [K02914]
rpmI (HMPREF0675_4466): ribosomal protein L35 [K02916]
rpmJ (HMPREF0675_5184): ribosomal protein L36 [K02919]
rpmJ (HMPREF0675_4886): ribosomal protein L36 [K02919]
rrsA (HMPREF0675_3607): 16S ribosomal RNA [K01977]
rrsC (HMPREF0675_4693): 16S ribosomal RNA [K01977]
rrsB (HMPREF0675_4456): 16S ribosomal RNA [K01977]
rrlA (HMPREF0675_3609): 23S ribosomal RNA [K01980]
rrlC (HMPREF0675_4692): 23S ribosomal RNA [K01980]
rrlB (HMPREF0675_4455): 23S ribosomal RNA [K01980]
rrfA (HMPREF0675_3611): 5S ribosomal RNA [K01985]
rrfB (HMPREF0675_4453): 5S ribosomal RNA [K01985]
rrfC (HMPREF0675_4690): 5S ribosomal RNA [K01985]

Name of this pathway: Ribosome - Cutibacterium acnes SK137
KEGG pathway pak03010
Class: Genetic Information Processing > Translation
